One subsystem of AGORA2 Escherichia coli O104 H4 str Ec12 0465, a genome-scale metabolic model of Escherichia coli O104 H4 str Ec12 0465, version 2.01: 16 reactions and 18 genes.

- ATP + 5-Phospho-alpha-D-ribose 1-diphosphate -> Diphosphate + 1-(5-Phosphoribosyl)-ATP in the cytosol. ATP phosphoribosyltransferase (EC 2.4.2.17), encoded by 1240778.3.2842_1.peg.
- Water + 1-(5-Phosphoribosyl)-ATP -> proton + Diphosphate + 1-(5-Phosphoribosyl)-AMP in the cytosol. phosphoribosyl-ATP pyrophosphatase (EC 3.6.1.31), encoded by 1240778.3.2849_5_4.peg.
- Water + 1-(5-Phosphoribosyl)-AMP -> 1-(5-Phosphoribosyl)-5-[(5-phosphoribosylamino)methylideneamino]imidazole-4-carboxamide in the cytosol. phosphoribosyl-AMP cyclohydrolase (EC 3.5.4.19), encoded by 1240778.3.2849_5_4.peg.
- 1-(5-Phosphoribosyl)-5-[(5-phosphoribosylamino)methylideneamino]imidazole-4-carboxamide <-> 5-[(5-phospho-1-deoxyribulos-1-ylamino)methylideneamino]-1-(5-phosphoribosyl)imidazole-4-carboxamide in the cytosol. 1-(5-phosphoribosyl)-5-[(5-phosphoribosylamino)methylideneamino)imidazole-4-carboxamide isomerase (EC 5.3.1.16), encoded by 1240778.3.2847_6.peg.
- L-glutamine + 5-[(5-phospho-1-deoxyribulos-1-ylamino)methylideneamino]-1-(5-phosphoribosyl)imidazole-4-carboxamide -> 5-Amino-1-(5-Phospho-D-ribosyl)imidazole-4-carboxamide + D-erythro-1-(Imidazol-4-yl)glycerol 3-phosphate + L-glutamate + proton in the cytosol. Imidazole-glycerol-3-phosphate synthase (EC 2.4.2.-), encoded by 1240778.3.2846_7.peg.
- D-erythro-1-(Imidazol-4-yl)glycerol 3-phosphate -> Water + 3-(Imidazol-4-yl)-2-oxopropyl phosphate in the cytosol. imidazoleglycerol-phosphate dehydratase (EC 4.2.1.19), encoded by 1240778.3.2845_11_8.peg.
- 2-Oxoglutarate + L-Histidinol phosphate <-> L-glutamate + 3-(Imidazol-4-yl)-2-oxopropyl phosphate in the cytosol. Histidinol-phosphate aminotransferase (EC 2.6.1.9), encoded by 1240778.3.2844_9.peg.
- N-Formimidoyl-L-glutamate + Water + proton -> Formamide + L-glutamate in the cytosol. formimidoylglutamase (EC 3.5.3.8), encoded by AK820_RS25420.
- Water + L-Histidinol phosphate -> L-Histidinol + hydrogenphosphate in the cytosol. histidinol-phosphatase (EC 3.1.3.15), encoded by 1240778.3.2845_11_8.peg.
- Water + L-Histidinol + 2 Nicotinamide adenine dinucleotide -> 3 proton + L-histidine + 2 Nicotinamide adenine dinucleotide - reduced in the cytosol. histidinol dehydrogenase (EC 1.1.1.23), encoded by 1240778.3.2843_15.peg.
- proton + L-histidine -> Carbon dioxide + Histamine in the cytosol. Histidine Decarboxylase (EC 4.1.1.22, 4.1.1.28), encoded by WP_001005579.1 or AK820_RS25150.
- L-Histidinol + Nicotinamide adenine dinucleotide <-> proton + L-Histidinal + Nicotinamide adenine dinucleotide - reduced in the cytosol. L-histidinol:NAD+ oxidoreductase, encoded by (AK820_RS14335 or WP_001386882.1) or (WP_001386882.1 or AK820_RS14335).
- Water + L-Histidinal + Nicotinamide adenine dinucleotide -> 2 proton + L-histidine + Nicotinamide adenine dinucleotide - reduced in the cytosol. L-histidinal:NAD+ oxidoreductase, encoded by (AK820_RS14335 or WP_001386882.1) or (WP_001386882.1 or AK820_RS14335).
- Water + imidazole-4-acetaldehyde + Nicotinamide adenine dinucleotide -> 2 proton + imidazol-4-ylacetate + Nicotinamide adenine dinucleotide - reduced in the cytosol. Imidazole Acetaldeyde Dehydrogenase (EC 1.2.1.3), encoded by WP_001075711.1 or WP_000153502.1 or WP_000115944.1 or WP_000183978.1.
- Water + Indole-3-acetamide -> indole-3-acetate + Ammonium in the cytosol. iad[c] amidohydrolase (EC 3.5.1.4), encoded by AK820_RS02935.
- Water + N-Formyl-L-aspartate <-> L-aspartate + Formate in the cytosol. N-Formyl-L-aspartate amidohydrolase, encoded by AK820_RS12490.

Genes: 1240778.3.2842_1.peg, AK820_RS25420, WP_001005579.1, AK820_RS25150, 1240778.3.2843_15.peg, AK820_RS14335, WP_001386882.1, 1240778.3.2845_11_8.peg, 1240778.3.2844_9.peg, 1240778.3.2846_7.peg, WP_001075711.1, WP_000153502.1, WP_000115944.1, WP_000183978.1, AK820_RS02935, AK820_RS12490, 1240778.3.2849_5_4.peg, 1240778.3.2847_6.peg

Subsystem: Histidine metabolism